Biosynthesis of amino acids - Chloroflexus aurantiacus
KEGG pathway cau01230
Organism: Chloroflexus aurantiacus (Prokaryotes > Bacteria > Chloroflexota > Chloroflexus)
Genes are placed on KEGG's reference pathway by orthology. The organism may not use every step.
Class: Pathway map

[Valine/isoleucine biosynthesis, pyruvate => valine / 2-oxobutanoate => isoleucine (module M00019, complete in this genome)]
Step 1: Pyruvate => (S)-2-Acetolactate. (S)-2-Acetolactate + CO2 <=> 2 Pyruvate (R00226, EC 2.2.1.6). Catalysed by acetolactate synthase I/II/III large subunit: Caur_0163; acetolactate synthase I/III small subunit: Caur_0164.
Step 2: (S)-2-Acetolactate <=> 3-Hydroxy-3-methyl-2-oxobutanoic acid (R05071, EC 1.1.1.86). Catalysed by ketol-acid reductoisomerase: Caur_0165.
Step 3: 3-Hydroxy-3-methyl-2-oxobutanoic acid => (R)-2,3-Dihydroxy-3-methylbutanoate. (R)-2,3-Dihydroxy-3-methylbutanoate + NADP+ <=> 3-Hydroxy-3-methyl-2-oxobutanoic acid + NADPH + H+ (R04440, EC 1.1.1.86). Catalysed by ketol-acid reductoisomerase: Caur_0165.
Alternative to steps 2-3: (S)-2-Acetolactate => (R)-2,3-Dihydroxy-3-methylbutanoate. (R)-2,3-Dihydroxy-3-methylbutanoate + NADP+ <=> (S)-2-Acetolactate + NADPH + H+ (R04439, EC 1.1.1.86). Catalysed by ketol-acid reductoisomerase: Caur_0165.
Step 4: (R)-2,3-Dihydroxy-3-methylbutanoate => 3-Methyl-2-oxobutanoic acid. (R)-2,3-Dihydroxy-3-methylbutanoate <=> 3-Methyl-2-oxobutanoic acid + H2O (R04441, EC 4.2.1.9). Catalysed by dihydroxy-acid dehydratase: Caur_2851.
Step 5: 3-Methyl-2-oxobutanoic acid <=> L-Valine. L-Valine + 2-Oxoglutarate <=> 3-Methyl-2-oxobutanoic acid + L-Glutamate (R01214, EC 2.6.1.42). Catalysed by branched-chain amino acid aminotransferase: Caur_0488, Caur_1435.
Step 6: New starting compound: 2-Oxobutanoate => (S)-2-Aceto-2-hydroxybutanoate. Pyruvate + 2-Oxobutanoate <=> (S)-2-Aceto-2-hydroxybutanoate + CO2 (R08648, EC 2.2.1.6). Catalysed by acetolactate synthase I/II/III large subunit: Caur_0163; acetolactate synthase I/III small subunit: Caur_0164.
Step 7: (S)-2-Aceto-2-hydroxybutanoate <=> (R)-3-Hydroxy-3-methyl-2-oxopentanoate (R05069, EC 1.1.1.86). Catalysed by ketol-acid reductoisomerase: Caur_0165.
Step 8: (R)-3-Hydroxy-3-methyl-2-oxopentanoate => (R)-2,3-Dihydroxy-3-methylpentanoate. (R)-2,3-Dihydroxy-3-methylpentanoate + NADP+ <=> (R)-3-Hydroxy-3-methyl-2-oxopentanoate + NADPH + H+ (R05068, EC 1.1.1.86). Catalysed by ketol-acid reductoisomerase: Caur_0165.
Step 9: (R)-2,3-Dihydroxy-3-methylpentanoate => (S)-3-Methyl-2-oxopentanoic acid. (R)-2,3-Dihydroxy-3-methylpentanoate <=> (S)-3-Methyl-2-oxopentanoic acid + H2O (R05070, EC 4.2.1.9). Catalysed by dihydroxy-acid dehydratase: Caur_2851.
Step 10: (S)-3-Methyl-2-oxopentanoic acid <=> L-Isoleucine. L-Isoleucine + 2-Oxoglutarate <=> (S)-3-Methyl-2-oxopentanoic acid + L-Glutamate (R02199, EC 2.6.1.42). Catalysed by branched-chain amino acid aminotransferase: Caur_0488, Caur_1435.

[Methionine biosynthesis, aspartate => homoserine => methionine (module M00017, complete in this genome)]
Step 1: L-Aspartate => 4-Phospho-L-aspartate. ATP + L-Aspartate <=> ADP + 4-Phospho-L-aspartate (R00480, EC 2.7.2.4). Catalysed by aspartate kinase: Caur_1964.
Step 2: 4-Phospho-L-aspartate => L-Aspartate 4-semialdehyde. L-Aspartate 4-semialdehyde + Orthophosphate + NADP+ <=> 4-Phospho-L-aspartate + NADPH + H+ (R02291, EC 1.2.1.11). Catalysed by aspartate-semialdehyde dehydrogenase: Caur_0217.
Step 3: L-Aspartate 4-semialdehyde => L-Homoserine. L-Homoserine + NAD+ <=> L-Aspartate 4-semialdehyde + NADH + H+ (R01773, EC 1.1.1.3). Catalysed by homoserine dehydrogenase: Caur_1922, Caur_3338. Alternatively: L-Homoserine + NADP+ <=> L-Aspartate 4-semialdehyde + NADPH + H+ (R01775, EC 1.1.1.3). Catalysed by homoserine dehydrogenase: Caur_1922, Caur_3338.
Step 4: L-Homoserine => O-Succinyl-L-homoserine. Succinyl-CoA + L-Homoserine <=> CoA + O-Succinyl-L-homoserine (R01777, EC 2.3.1.46). Catalysed by homoserine O-acetyltransferase/O-succinyltransferase: Caur_3472.
Step 5: O-Succinyl-L-homoserine => L-Cystathionine. O-Succinyl-L-homoserine + L-Cysteine <=> L-Cystathionine + Succinate (R03260, EC 2.5.1.48). Catalysed by cystathionine gamma-synthase: Caur_1458, Caur_1877.
Step 6: From the product of step 3: L-Homoserine => O-Phospho-L-homoserine. ATP + L-Homoserine <=> ADP + O-Phospho-L-homoserine (R01771, EC 2.7.1.39). Catalysed by homoserine kinase type II: Caur_3298.
Step 7: O-Phospho-L-homoserine => L-Cystathionine. Reaction R13363. No gene is listed for this step.
Step 8: L-Cystathionine => L-Homocysteine. L-Cystathionine + H2O <=> L-Homocysteine + Ammonia + Pyruvate (R01286, EC 4.4.1.13). Catalysed by cysteine-S-conjugate beta-lyase: Caur_1646.
Step 9: L-Homocysteine => L-Methionine. 5-Methyltetrahydrofolate + L-Homocysteine <=> Tetrahydrofolate + L-Methionine (R00946, EC 2.1.1.13). Catalysed by 5-methyltetrahydrofolate--homocysteine methyltransferase: Caur_3914.

[Histidine biosynthesis, PRPP => histidine (module M00026, complete in this genome)]
Step 1: 5-Phospho-alpha-D-ribose 1-diphosphate => 1-(5-Phospho-D-ribosyl)-ATP. 1-(5-Phospho-D-ribosyl)-ATP + Diphosphate <=> ATP + 5-Phospho-alpha-D-ribose 1-diphosphate (R01071, EC 2.4.2.17). Catalysed by ATP phosphoribosyltransferase: Caur_1263.
Step 2: 1-(5-Phospho-D-ribosyl)-ATP => Phosphoribosyl-AMP. 1-(5-Phospho-D-ribosyl)-ATP + H2O <=> Phosphoribosyl-AMP + Diphosphate (R04035, EC 3.6.1.31). Catalysed by phosphoribosyl-AMP cyclohydrolase / phosphoribosyl-ATP pyrophosphohydrolase: Caur_2057.
Step 3: Phosphoribosyl-AMP => 5-(5-Phospho-D-ribosylaminoformimino)-1-(5-phosphoribosyl)-imidazole-4-carboxamide. Phosphoribosyl-AMP + H2O <=> 5-(5-Phospho-D-ribosylaminoformimino)-1-(5-phosphoribosyl)-imidazole-4-carboxamide (R04037, EC 3.5.4.19). Catalysed by phosphoribosyl-AMP cyclohydrolase / phosphoribosyl-ATP pyrophosphohydrolase: Caur_2057.
Step 4: 5-(5-Phospho-D-ribosylaminoformimino)-1-(5-phosphoribosyl)-imidazole-4-carboxamide <=> N-(5'-Phospho-D-1'-ribulosylformimino)-5-amino-1-(5''-phospho-D-ribosyl)-4-imidazolecarboxamide (R04640, EC 5.3.1.16). Catalysed by phosphoribosylformimino-5-aminoimidazole carboxamide ribotide isomerase: Caur_0344.
Step 5: N-(5'-Phospho-D-1'-ribulosylformimino)-5-amino-1-(5''-phospho-D-ribosyl)-4-imidazolecarboxamide => D-erythro-1-(Imidazol-4-yl)glycerol 3-phosphate. N-(5'-Phospho-D-1'-ribulosylformimino)-5-amino-1-(5''-phospho-D-ribosyl)-4-imidazolecarboxamide + L-Glutamine <=> D-erythro-1-(Imidazol-4-yl)glycerol 3-phosphate + 1-(5'-Phosphoribosyl)-5-amino-4-imidazolecarboxamide + L-Glutamate (R04558, EC 4.3.2.10). Catalysed by imidazole glycerol-phosphate synthase subunit HisF: Caur_1830; imidazole glycerol-phosphate synthase subunit HisH: Caur_0343.
Step 6: D-erythro-1-(Imidazol-4-yl)glycerol 3-phosphate => 3-(Imidazol-4-yl)-2-oxopropyl phosphate. D-erythro-1-(Imidazol-4-yl)glycerol 3-phosphate <=> 3-(Imidazol-4-yl)-2-oxopropyl phosphate + H2O (R03457, EC 4.2.1.19). Catalysed by imidazoleglycerol-phosphate dehydratase: Caur_1935.
Step 7: 3-(Imidazol-4-yl)-2-oxopropyl phosphate => L-Histidinol phosphate. L-Histidinol phosphate + 2-Oxoglutarate <=> 3-(Imidazol-4-yl)-2-oxopropyl phosphate + L-Glutamate (R03243, EC 2.6.1.9). Catalysed by histidinol-phosphate aminotransferase: Caur_1172, Caur_1932.
Step 8: L-Histidinol phosphate => L-Histidinol. L-Histidinol phosphate + H2O <=> L-Histidinol + Orthophosphate (R03013, EC 3.1.3.15). Catalysed by histidinol-phosphatase: Caur_1933.
Step 9: L-Histidinol => L-Histidinal. L-Histidinol + NAD+ <=> L-Histidinal + NADH + H+ (R03012, EC 1.1.1.23). Catalysed by histidinol dehydrogenase: Caur_2694.
Step 10: L-Histidinal => L-Histidine. L-Histidinal + H2O + NAD+ <=> L-Histidine + NADH + H+ (R01163, EC 1.1.1.23). Catalysed by histidinol dehydrogenase: Caur_2694.

[Tryptophan biosynthesis, chorismate => tryptophan (module M00023, complete in this genome)]
Step 1: Chorismate => Anthranilate. Chorismate + Ammonia <=> Anthranilate + Pyruvate + H2O (R00985, EC 4.1.3.27). Catalysed by anthranilate synthase component I: Caur_1408; anthranilate synthase component II: Caur_1730. Alternatively: Chorismate + L-Glutamine <=> Anthranilate + Pyruvate + L-Glutamate (R00986, EC 4.1.3.27). Catalysed by anthranilate synthase component I: Caur_1408; anthranilate synthase component II: Caur_1730.
Step 2: Anthranilate => N-(5-Phospho-D-ribosyl)anthranilate. N-(5-Phospho-D-ribosyl)anthranilate + Diphosphate <=> Anthranilate + 5-Phospho-alpha-D-ribose 1-diphosphate (R01073, EC 2.4.2.18). Catalysed by anthranilate phosphoribosyltransferase: Caur_1751.
Step 3: N-(5-Phospho-D-ribosyl)anthranilate <=> 1-(2-Carboxyphenylamino)-1-deoxy-D-ribulose 5-phosphate (R03509, EC 5.3.1.24). Catalysed by phosphoribosylanthranilate isomerase: Caur_2708.
Step 4: 1-(2-Carboxyphenylamino)-1-deoxy-D-ribulose 5-phosphate => Indoleglycerol phosphate. 1-(2-Carboxyphenylamino)-1-deoxy-D-ribulose 5-phosphate <=> Indoleglycerol phosphate + CO2 + H2O (R03508, EC 4.1.1.48). Catalysed by indole-3-glycerol phosphate synthase: Caur_1390.
Step 5: Indoleglycerol phosphate => L-Tryptophan. L-Serine + Indoleglycerol phosphate <=> L-Tryptophan + D-Glyceraldehyde 3-phosphate + H2O (R02722, EC 4.2.1.20). Catalysed by tryptophan synthase alpha chain: Caur_0683; tryptophan synthase beta chain: Caur_2705; tryptophan synthase beta chain: Caur_1411.

[Ornithine biosynthesis, glutamate => ornithine (module M00028, complete in this genome)]
Step 1: L-Glutamate => N-Acetyl-L-glutamate. Acetyl-CoA + L-Glutamate <=> CoA + N-Acetyl-L-glutamate (R00259, EC 2.3.1.1). Catalysed by amino-acid N-acetyltransferase: Caur_3347; glutamate N-acetyltransferase / amino-acid N-acetyltransferase: Caur_1252, Caur_3350.
Step 2: N-Acetyl-L-glutamate => N-Acetyl-L-glutamate 5-phosphate. ATP + N-Acetyl-L-glutamate <=> ADP + N-Acetyl-L-glutamate 5-phosphate (R02649, EC 2.7.2.8). Catalysed by acetylglutamate kinase: Caur_3407.
Step 3: N-Acetyl-L-glutamate 5-phosphate => N-Acetyl-L-glutamate 5-semialdehyde. N-Acetyl-L-glutamate 5-semialdehyde + Orthophosphate + NADP+ <=> N-Acetyl-L-glutamate 5-phosphate + NADPH + H+ (R03443, EC 1.2.1.38). Catalysed by N-acetyl-gamma-glutamyl-phosphate reductase: Caur_3452.
Step 4: N-Acetyl-L-glutamate 5-semialdehyde => N-Acetylornithine. N-Acetylornithine + 2-Oxoglutarate <=> N-Acetyl-L-glutamate 5-semialdehyde + L-Glutamate (R02283, EC 2.6.1.11). Catalysed by acetylornithine/N-succinyldiaminopimelate aminotransferase: Caur_1940.
Step 5: N-Acetylornithine => L-Ornithine. N-Acetylornithine + H2O <=> Acetate + L-Ornithine (R00669, EC 3.5.1.16). Catalysed by acetylornithine deacetylase: Caur_2633. Alternatively: N-Acetylornithine + L-Glutamate <=> L-Ornithine + N-Acetyl-L-glutamate (R02282, EC 2.3.1.35). Catalysed by glutamate N-acetyltransferase / amino-acid N-acetyltransferase: Caur_1252, Caur_3350.

[Glycolysis, core module involving three-carbon compounds (module M00002, complete in this genome)]
Step 1: Glycerone phosphate <=> D-Glyceraldehyde 3-phosphate. D-Glyceraldehyde 3-phosphate <=> Glycerone phosphate (R01015, EC 5.3.1.1). Catalysed by triosephosphate isomerase (TIM): Caur_3825.
Step 2: D-Glyceraldehyde 3-phosphate <=> 3-Phospho-D-glyceroyl phosphate. D-Glyceraldehyde 3-phosphate + Orthophosphate + NAD+ <=> 3-Phospho-D-glyceroyl phosphate + NADH + H+ (R01061, EC 1.2.1.12). Catalysed by glyceraldehyde 3-phosphate dehydrogenase (phosphorylating): Caur_3729.
Step 3: 3-Phospho-D-glyceroyl phosphate <=> 3-Phospho-D-glycerate. ATP + 3-Phospho-D-glycerate <=> ADP + 3-Phospho-D-glyceroyl phosphate (R01512, EC 2.7.2.3). Catalysed by phosphoglycerate kinase: Caur_2821.
Step 4: 3-Phospho-D-glycerate <=> 2-Phospho-D-glycerate. 2-Phospho-D-glycerate <=> 3-Phospho-D-glycerate (R01518, EC 5.4.2.11, 5.4.2.12). Catalysed by 2,3-bisphosphoglycerate-dependent phosphoglycerate mutase: Caur_2937; 2,3-bisphosphoglycerate-independent phosphoglycerate mutase: Caur_1142.
Step 5: 2-Phospho-D-glycerate <=> Phosphoenolpyruvate. 2-Phospho-D-glycerate <=> Phosphoenolpyruvate + H2O (R00658, EC 4.2.1.11). Catalysed by enolase 1/2/3: Caur_3808.
Step 6: Phosphoenolpyruvate => Pyruvate. ATP + Pyruvate <=> ADP + Phosphoenolpyruvate (R00200, EC 2.7.1.40). Catalysed by pyruvate kinase: Caur_3128.

[Lysine biosynthesis, mediated by LysW, 2-aminoadipate => lysine (module M00031, complete in this genome)]
Step 1: L-2-Aminoadipate => LysW-gamma-L-alpha-aminoadipate. L-2-Aminoadipate + alpha-Aminoadipate carrier protein LysW + ATP <=> LysW-gamma-L-alpha-aminoadipate + ADP + Orthophosphate (R09775, EC 6.3.2.43). Catalysed by [lysine-biosynthesis-protein LysW]---L-2-aminoadipate ligase: Caur_0334.
Step 2: LysW-gamma-L-alpha-aminoadipate => LysW-gamma-L-alpha-aminoadipyl 6-phosphate. LysW-gamma-L-alpha-aminoadipate + ATP <=> LysW-gamma-L-alpha-aminoadipyl 6-phosphate + ADP (R09776, EC 2.7.2.17). Catalysed by [amino group carrier protein]-L-2-aminoadipate/L-glutamate 6-kinase: Caur_1087.
Step 3: LysW-gamma-L-alpha-aminoadipyl 6-phosphate => LysW-gamma-L-alpha-aminoadipate 6-semialdehyde. LysW-gamma-L-alpha-aminoadipyl 6-phosphate + NADPH + H+ <=> LysW-gamma-L-alpha-aminoadipate 6-semialdehyde + NADP+ + Orthophosphate (R09777, EC 1.2.1.103). Catalysed by [amino group carrier protein]-6-phospho-L-2-aminoadipate/5-phospho-L-glutamate reductase: Caur_0335.
Step 4: LysW-gamma-L-alpha-aminoadipate 6-semialdehyde => LysW-gamma-L-lysine. LysW-gamma-L-alpha-aminoadipate 6-semialdehyde + L-Glutamate <=> LysW-gamma-L-lysine + 2-Oxoglutarate (R09778, EC 2.6.1.118). Catalysed by [amino-group carrier protein]-gamma-(L-lysyl/L-ornithyl)-L-glutamate aminotransferase: Caur_3656.
Step 5: LysW-gamma-L-lysine => L-Lysine. LysW-gamma-L-lysine + H2O <=> L-Lysine + alpha-Aminoadipate carrier protein LysW (R09779, EC 3.5.1.130). Catalysed by [amino group carrier protein]-lysine/ornithine hydrolase: Caur_1204.

[Lysine biosynthesis, 2-oxoglutarate => 2-oxoadipate (module M00433, complete in this genome)]
Step 1: 2-Oxoglutarate + Acetyl-CoA => (R)-2-Hydroxybutane-1,2,4-tricarboxylate. Acetyl-CoA + H2O + 2-Oxoglutarate <=> (R)-2-Hydroxybutane-1,2,4-tricarboxylate + CoA (R00271, EC 2.3.3.14). Catalysed by homocitrate synthase: Caur_0328.
Step 2: (R)-2-Hydroxybutane-1,2,4-tricarboxylate => (Z)-But-1-ene-1,2,4-tricarboxylate. (R)-2-Hydroxybutane-1,2,4-tricarboxylate <=> (Z)-But-1-ene-1,2,4-tricarboxylate + H2O (R03444, EC 4.2.1.114). Catalysed by methanogen homoaconitase large subunit: Caur_0329; methanogen homoaconitase small subunit: Caur_0330.
Step 3: (Z)-But-1-ene-1,2,4-tricarboxylate => Homoisocitrate. Homoisocitrate <=> (Z)-But-1-ene-1,2,4-tricarboxylate + H2O (R04371, EC 4.2.1.114). Catalysed by methanogen homoaconitase large subunit: Caur_0329; methanogen homoaconitase small subunit: Caur_0330.
Alternative to steps 2-3: (R)-2-Hydroxybutane-1,2,4-tricarboxylate <=> Homoisocitrate (R09720, EC 4.2.1.114). Catalysed by methanogen homoaconitase large subunit: Caur_0329; methanogen homoaconitase small subunit: Caur_0330.
Step 4: Homoisocitrate => 2-Oxoadipate. Homoisocitrate + NAD+ <=> 2-Oxoadipate + CO2 + NADH + H+ (R01934, EC 1.1.1.87). Catalysed by homoisocitrate dehydrogenase: Caur_0331.

[Pentose phosphate pathway, non-oxidative phase, fructose-6P => ribose-5P (module M00007, complete in this genome)]
Step 1: D-Fructose 6-phosphate + D-Glyceraldehyde 3-phosphate <=> D-Erythrose 4-phosphate + D-Xylulose 5-phosphate (R01067, EC 2.2.1.1). Catalysed by transketolase: Caur_1827.
Step 2: D-Erythrose 4-phosphate + D-Fructose 6-phosphate <=> Sedoheptulose 7-phosphate + D-Glyceraldehyde 3-phosphate. Sedoheptulose 7-phosphate + D-Glyceraldehyde 3-phosphate <=> D-Erythrose 4-phosphate + D-Fructose 6-phosphate (R08575, EC 2.2.1.2). Catalysed by transaldolase: Caur_2803.
Step 3: Sedoheptulose 7-phosphate + D-Glyceraldehyde 3-phosphate <=> D-Ribose 5-phosphate + D-Xylulose 5-phosphate (R01641, EC 2.2.1.1). Catalysed by transketolase: Caur_1827.
Step 4: D-Xylulose 5-phosphate <=> D-Ribulose 5-phosphate. D-Ribulose 5-phosphate <=> D-Xylulose 5-phosphate (R01529, EC 5.1.3.1). Catalysed by ribulose-phosphate 3-epimerase: Caur_3197.
Step 5: D-Ribulose 5-phosphate <=> D-Ribose 5-phosphate. D-Ribose 5-phosphate <=> D-Ribulose 5-phosphate (R01056, EC 5.3.1.6). Catalysed by ribose 5-phosphate isomerase A: Caur_3198; ribose 5-phosphate isomerase B: Caur_3092.

[Serine biosynthesis, glycerate-3P => serine (module M00020, complete in this genome)]
Step 1: 3-Phospho-D-glycerate <=> 3-Phosphonooxypyruvate. 3-Phospho-D-glycerate + NAD+ <=> 3-Phosphonooxypyruvate + NADH + H+ (R01513, EC 1.1.1.95). Catalysed by D-3-phosphoglycerate dehydrogenase / 2-oxoglutarate reductase: Caur_0280.
Step 2: 3-Phosphonooxypyruvate <=> O-Phospho-L-serine. O-Phospho-L-serine + 2-Oxoglutarate <=> 3-Phosphonooxypyruvate + L-Glutamate (R04173, EC 2.6.1.52). Catalysed by phosphoserine aminotransferase: Caur_0993.
Step 3: O-Phospho-L-serine => L-Serine. O-Phospho-L-serine + H2O <=> L-Serine + Orthophosphate (R00582, EC 3.1.3.3). Catalysed by phosphoserine phosphatase: Caur_0633.

[Citrate cycle, first carbon oxidation, oxaloacetate => 2-oxoglutarate (module M00010, complete in this genome)]
Step 1: Oxaloacetate + Acetyl-CoA => Citrate. Citrate + CoA <=> Acetyl-CoA + H2O + Oxaloacetate (R00351, EC 2.3.3.1). Catalysed by citrate synthase: Caur_3809.
Step 2: Citrate => Isocitrate. Citrate <=> cis-Aconitate + H2O (R01325, EC 4.2.1.3). Catalysed by aconitate hydratase: Caur_3150. Then: Isocitrate <=> cis-Aconitate + H2O (R01900, EC 4.2.1.3). Catalysed by aconitate hydratase: Caur_3150. Alternatively: Citrate <=> Isocitrate (R01324, EC 4.2.1.3). Catalysed by aconitate hydratase: Caur_3150.
Step 3: Isocitrate => 2-Oxoglutarate. Isocitrate + NADP+ <=> Oxalosuccinate + NADPH + H+ (R01899, EC 1.1.1.42). Catalysed by isocitrate dehydrogenase: Caur_2895. Then: Oxalosuccinate <=> 2-Oxoglutarate + CO2 (R00268, EC 1.1.1.42). Catalysed by isocitrate dehydrogenase: Caur_2895. Alternatively: Isocitrate + NADP+ <=> 2-Oxoglutarate + CO2 + NADPH + H+ (R00267, EC 1.1.1.42). Catalysed by isocitrate dehydrogenase: Caur_2895.

[Proline biosynthesis, glutamate => proline (module M00015, complete in this genome)]
Step 1: L-Glutamate => L-Glutamyl 5-phosphate. ATP + L-Glutamate <=> ADP + L-Glutamyl 5-phosphate (R00239, EC 2.7.2.11). Catalysed by glutamate 5-kinase: Caur_1534.
Step 2: L-Glutamyl 5-phosphate => L-Glutamate 5-semialdehyde. L-Glutamate 5-semialdehyde + Orthophosphate + NADP+ <=> L-Glutamyl 5-phosphate + NADPH + H+ (R03313, EC 1.2.1.41). Catalysed by glutamate-5-semialdehyde dehydrogenase: Caur_1616.
Step 3: L-Glutamate 5-semialdehyde => (S)-1-Pyrroline-5-carboxylate. L-Glutamate 5-semialdehyde <=> (S)-1-Pyrroline-5-carboxylate + H2O (R03314). Non-enzymatic.
Step 4: (S)-1-Pyrroline-5-carboxylate => L-Proline. L-Proline + NADP+ <=> (S)-1-Pyrroline-5-carboxylate + NADPH + H+ (R01251, EC 1.5.1.2). Catalysed by pyrroline-5-carboxylate reductase: Caur_2241.

[Arginine biosynthesis, ornithine => arginine (module M00844, complete in this genome)]
Step 1: Carbamoyl phosphate + L-Ornithine => L-Citrulline. Carbamoyl phosphate + L-Ornithine <=> Orthophosphate + L-Citrulline (R01398, EC 2.1.3.3). Catalysed by ornithine carbamoyltransferase: Caur_1579.
Step 2: L-Citrulline + L-Aspartate => N-(L-Arginino)succinate. ATP + L-Citrulline + L-Aspartate <=> AMP + Diphosphate + N-(L-Arginino)succinate (R01954, EC 6.3.4.5). Catalysed by argininosuccinate synthase: Caur_3544.
Step 3: N-(L-Arginino)succinate => L-Arginine + Fumarate. N-(L-Arginino)succinate <=> Fumarate + L-Arginine (R01086, EC 4.3.2.1). Catalysed by argininosuccinate lyase: Caur_3348.

[Cysteine biosynthesis, serine => cysteine (module M00021, complete in this genome)]
Step 1: L-Serine => O-Acetyl-L-serine. L-Serine + Acetyl-CoA <=> O-Acetyl-L-serine + CoA (R00586, EC 2.3.1.30). Catalysed by serine O-acetyltransferase: Caur_1642, Caur_1841.
Step 2: O-Acetyl-L-serine + Hydrogen sulfide => L-Cysteine. O-Acetyl-L-serine + Hydrogen sulfide <=> L-Cysteine + Acetate (R00897, EC 2.5.1.47). Catalysed by cysteine synthase: Caur_1341.

[Lysine biosynthesis, succinyl-DAP pathway, aspartate => lysine (module M00016, partly present)]
Step 1: L-Aspartate => 4-Phospho-L-aspartate. Reaction R00480 (Caur_1964), as in step 1 of module M00017.
Step 2: 4-Phospho-L-aspartate => L-Aspartate 4-semialdehyde. Reaction R02291 (Caur_0217), as in step 2 of module M00017.
Step 3: L-Aspartate 4-semialdehyde => (2S,4S)-4-Hydroxy-2,3,4,5-tetrahydrodipicolinate. L-Aspartate 4-semialdehyde + Pyruvate <=> (2S,4S)-4-Hydroxy-2,3,4,5-tetrahydrodipicolinate + H2O (R10147, EC 4.3.3.7). Catalysed by 4-hydroxy-tetrahydrodipicolinate synthase: Caur_1967.
Step 4: (2S,4S)-4-Hydroxy-2,3,4,5-tetrahydrodipicolinate => 2,3,4,5-Tetrahydrodipicolinate. 2,3,4,5-Tetrahydrodipicolinate + NAD+ + H2O <=> (2S,4S)-4-Hydroxy-2,3,4,5-tetrahydrodipicolinate + NADH + H+ (R04198, EC 1.17.1.8). Catalysed by 4-hydroxy-tetrahydrodipicolinate reductase: Caur_1276. Alternatively: 2,3,4,5-Tetrahydrodipicolinate + NADP+ + H2O <=> (2S,4S)-4-Hydroxy-2,3,4,5-tetrahydrodipicolinate + NADPH + H+ (R04199, EC 1.17.1.8). Catalysed by 4-hydroxy-tetrahydrodipicolinate reductase: Caur_1276.
Step 5: 2,3,4,5-Tetrahydrodipicolinate => N-Succinyl-2-L-amino-6-oxoheptanedioate. Reaction R04365. No gene is listed for this step.
Step 6: N-Succinyl-2-L-amino-6-oxoheptanedioate => N-Succinyl-LL-2,6-diaminoheptanedioate. N-Succinyl-LL-2,6-diaminoheptanedioate + 2-Oxoglutarate <=> N-Succinyl-2-L-amino-6-oxoheptanedioate + L-Glutamate (R04475, EC 2.6.1.17). Catalysed by acetylornithine/N-succinyldiaminopimelate aminotransferase: Caur_1940.
Step 7: N-Succinyl-LL-2,6-diaminoheptanedioate => LL-2,6-Diaminoheptanedioate. N-Succinyl-LL-2,6-diaminoheptanedioate + H2O <=> Succinate + LL-2,6-Diaminoheptanedioate (R02734, EC 3.5.1.18). Catalysed by succinyl-diaminopimelate desuccinylase: Caur_3329.
Step 8: LL-2,6-Diaminoheptanedioate => meso-2,6-Diaminoheptanedioate. Reaction R02735. No gene is listed for this step.
Step 9: meso-2,6-Diaminoheptanedioate => L-Lysine. meso-2,6-Diaminoheptanedioate <=> L-Lysine + CO2 (R00451, EC 4.1.1.20). Catalysed by diaminopimelate decarboxylase: Caur_0576.

[Shikimate pathway, phosphoenolpyruvate + erythrose-4P => chorismate (module M00022, partly present)]
Step 1: Phosphoenolpyruvate + D-Erythrose 4-phosphate => 2-Dehydro-3-deoxy-D-arabino-heptonate 7-phosphate. Phosphoenolpyruvate + D-Erythrose 4-phosphate + H2O <=> 2-Dehydro-3-deoxy-D-arabino-heptonate 7-phosphate + Orthophosphate (R01826, EC 2.5.1.54). Catalysed by 3-deoxy-7-phosphoheptulonate synthase: Caur_1966; 3-deoxy-7-phosphoheptulonate synthase: Caur_0698, Caur_2229.
Step 2: 2-Dehydro-3-deoxy-D-arabino-heptonate 7-phosphate => 3-Dehydroquinate. 2-Dehydro-3-deoxy-D-arabino-heptonate 7-phosphate <=> 3-Dehydroquinate + Orthophosphate (R03083, EC 4.2.3.4). Catalysed by 3-dehydroquinate synthase: Caur_2103.
Step 3: 3-Dehydroquinate => 3-Dehydroshikimate. 3-Dehydroquinate <=> 3-Dehydroshikimate + H2O (R03084, EC 4.2.1.10). Catalysed by 3-dehydroquinate dehydratase II: Caur_0393.
Step 4: 3-Dehydroshikimate => Shikimate. Reaction R02413. No gene is listed for this step.
Step 5: Shikimate => Shikimate 3-phosphate. ATP + Shikimate <=> ADP + Shikimate 3-phosphate (R02412, EC 2.7.1.71). Catalysed by shikimate kinase: Caur_3124.
Step 6: Shikimate 3-phosphate => 5-O-(1-Carboxyvinyl)-3-phosphoshikimate. Phosphoenolpyruvate + Shikimate 3-phosphate <=> Orthophosphate + 5-O-(1-Carboxyvinyl)-3-phosphoshikimate (R03460, EC 2.5.1.19). Catalysed by 3-phosphoshikimate 1-carboxyvinyltransferase: Caur_0057.
Step 7: 5-O-(1-Carboxyvinyl)-3-phosphoshikimate => Chorismate. 5-O-(1-Carboxyvinyl)-3-phosphoshikimate <=> Chorismate + Orthophosphate (R01714, EC 4.2.3.5). Catalysed by chorismate synthase: Caur_2519.

[Ornithine biosynthesis, mediated by LysW, glutamate => ornithine (module M00763, partly present)]
Step 1: L-Glutamate => LysW-L-glutamate. Reaction R10929. No gene is listed for this step.
Step 2: LysW-L-glutamate => LysW-L-glutamyl 5-phosphate. LysW-L-glutamate + ATP <=> LysW-L-glutamyl 5-phosphate + ADP (R10930, EC 2.7.2.19). Catalysed by [amino group carrier protein]-L-2-aminoadipate/L-glutamate 6-kinase: Caur_1087.
Step 3: LysW-L-glutamyl 5-phosphate => LysW-L-glutamate 5-semialdehyde. LysW-L-glutamyl 5-phosphate + NADPH + H+ <=> LysW-L-glutamate 5-semialdehyde + NADP+ + Orthophosphate (R10931, EC 1.2.1.106). Catalysed by [amino group carrier protein]-6-phospho-L-2-aminoadipate/5-phospho-L-glutamate reductase: Caur_0335.
Step 4: LysW-L-glutamate 5-semialdehyde => LysW-L-ornithine. LysW-L-glutamate 5-semialdehyde + L-Glutamate <=> LysW-L-ornithine + 2-Oxoglutarate (R10932, EC 2.6.1.-). Catalysed by [amino-group carrier protein]-gamma-(L-lysyl/L-ornithyl)-L-glutamate aminotransferase: Caur_3656.
Step 5: LysW-L-ornithine => L-Ornithine. LysW-L-ornithine + H2O <=> L-Ornithine + alpha-Aminoadipate carrier protein LysW (R10933, EC 3.5.1.132). Catalysed by [amino group carrier protein]-lysine/ornithine hydrolase: Caur_1204.

[Phenylalanine biosynthesis, chorismate => phenylpyruvate => phenylalanine (module M00024, partly present)]
Step 1: Chorismate <=> Prephenate (R01715, EC 5.4.99.5). Catalysed by chorismate mutase: Caur_2228.
Step 2: Prephenate => Phenylpyruvate. Prephenate <=> Phenylpyruvate + H2O + CO2 (R01373, EC 4.2.1.51). Catalysed by prephenate dehydratase: Caur_0167.
Step 3: Phenylpyruvate => L-Phenylalanine. L-Phenylalanine + 2-Oxoglutarate <=> Phenylpyruvate + L-Glutamate (R00694, EC 2.6.1.1, 2.6.1.9). Catalysed by aspartate aminotransferase: Caur_2355; histidinol-phosphate aminotransferase: Caur_1172, Caur_1932.

[Tyrosine biosynthesis, chorismate => HPP => tyrosine (module M00025, partly present)]
Step 1: Chorismate => Prephenate. Reaction R01715 (Caur_2228), as in step 1 of module M00024.
Step 2: Prephenate => 3-(4-Hydroxyphenyl)pyruvate. Prephenate + NAD+ <=> 3-(4-Hydroxyphenyl)pyruvate + CO2 + NADH + H+ (R01728, EC 1.3.1.12). Catalysed by prephenate dehydrogenase: Caur_2517.
Step 3: 3-(4-Hydroxyphenyl)pyruvate => L-Tyrosine. L-Tyrosine + 2-Oxoglutarate <=> 3-(4-Hydroxyphenyl)pyruvate + L-Glutamate (R00734, EC 2.6.1.1, 2.6.1.9). Catalysed by aspartate aminotransferase: Caur_2355; histidinol-phosphate aminotransferase: Caur_1172, Caur_1932.

[Isoleucine biosynthesis, pyruvate => 2-oxobutanoate (module M00535, partly present)]
Step 1: Pyruvate => (R)-2-Methylmalate. Reaction R07399. No gene is listed for this step.
Step 2: (R)-2-Methylmalate => 2-Methylmaleate. (R)-2-Methylmalate <=> 2-Methylmaleate + H2O (R03896, EC 4.2.1.35). Catalysed by 3-isopropylmalate/(R)-2-methylmalate dehydratase large subunit: Caur_0168; 3-isopropylmalate/(R)-2-methylmalate dehydratase small subunit: Caur_0169.
Step 3: 2-Methylmaleate => D-erythro-3-Methylmalate. 2-Methylmaleate + H2O <=> D-erythro-3-Methylmalate (R03898, EC 4.2.1.35). Catalysed by 3-isopropylmalate/(R)-2-methylmalate dehydratase large subunit: Caur_0168; 3-isopropylmalate/(R)-2-methylmalate dehydratase small subunit: Caur_0169.
Step 4: D-erythro-3-Methylmalate => 2-Oxobutanoate. 2-Oxobutanoate + CO2 + NADH + H+ <=> D-erythro-3-Methylmalate + NAD+ (R00994, EC 1.1.1.85). Catalysed by 3-isopropylmalate dehydrogenase: Caur_0041.

[Further reactions]
N-Acetyl-L-citrulline => L-Citrulline. N-Acetyl-L-citrulline + H2O <=> Acetate + L-Citrulline (R09107, EC 3.5.1.16). Catalysed by acetylornithine deacetylase: Caur_2633.
L-Threonine => 2-Oxobutanoate. L-Threonine <=> 2-Oxobutanoate + Ammonia (R00996, EC 4.3.1.19). Catalysed by threonine dehydratase: Caur_1249, Caur_2585, Caur_3892.
L-Methionine => S-Adenosyl-L-methionine. Orthophosphate + Diphosphate + S-Adenosyl-L-methionine <=> ATP + L-Methionine + H2O (R00177, EC 2.5.1.6). Catalysed by S-adenosylmethionine synthetase: Caur_3020.
L-Arginine => L-Ornithine + Urea. L-Arginine + H2O <=> L-Ornithine + Urea (R00551, EC 3.5.3.1). Catalysed by arginase: Caur_2939.
O-Phospho-L-homoserine => L-Threonine. O-Phospho-L-homoserine + H2O <=> L-Threonine + Orthophosphate (R01466, EC 4.2.3.1). Catalysed by threonine synthase: Caur_1947.
D-Fructose 6-phosphate <=> D-Fructose 1,6-bisphosphate. ATP + D-Fructose 6-phosphate <=> ADP + D-Fructose 1,6-bisphosphate (R00756, EC 2.7.1.11). Catalysed by 6-phosphofructokinase 1: Caur_0869; ATP-dependent phosphofructokinase / diphosphate-dependent phosphofructokinase: Caur_0258.
L-Arogenate => L-Phenylalanine. L-Arogenate <=> L-Phenylalanine + H2O + CO2 (R00691, EC 4.2.1.51). Catalysed by prephenate dehydratase: Caur_0167.
D-Ribose 5-phosphate => 5-Phospho-alpha-D-ribose 1-diphosphate. ATP + D-Ribose 5-phosphate <=> AMP + 5-Phospho-alpha-D-ribose 1-diphosphate (R01049, EC 2.7.6.1). Catalysed by ribose-phosphate pyrophosphokinase: Caur_2197, Caur_3604.
3-Methyl-2-oxobutanoic acid => alpha-Isopropylmalate. alpha-Isopropylmalate + CoA <=> Acetyl-CoA + 3-Methyl-2-oxobutanoic acid + H2O (R01213, EC 2.3.3.13). Catalysed by 2-isopropylmalate synthase: Caur_0166.
alpha-Isopropylmalate => (2R,3S)-3-Isopropylmalate. (2R,3S)-3-Isopropylmalate <=> alpha-Isopropylmalate (R10170, EC 4.2.1.33). Catalysed by 3-isopropylmalate/(R)-2-methylmalate dehydratase large subunit: Caur_0168; 3-isopropylmalate/(R)-2-methylmalate dehydratase small subunit: Caur_0169.
(2R,3S)-3-Isopropylmalate => 4-Methyl-2-oxopentanoate. (2R,3S)-3-Isopropylmalate + NAD+ <=> 4-Methyl-2-oxopentanoate + CO2 + NADH + H+ (R10052, EC 1.1.1.85). Catalysed by 3-isopropylmalate dehydrogenase: Caur_0041.
L-Aspartate <=> Oxaloacetate. L-Aspartate + 2-Oxoglutarate <=> Oxaloacetate + L-Glutamate (R00355, EC 2.6.1.1). Catalysed by aspartate aminotransferase: Caur_2355.
L-Glutamate => L-Glutamine. ATP + L-Glutamate + Ammonia <=> ADP + Orthophosphate + L-Glutamine (R00253, EC 6.3.1.2). Catalysed by glutamine synthetase: Caur_0844, Caur_1448, Caur_3395.
L-Threonine <=> Glycine. L-Threonine <=> Glycine + Acetaldehyde (R00751, EC 4.1.2.48). Catalysed by threonine aldolase: Caur_2587.
Glycine <=> L-Serine. 5,10-Methylenetetrahydrofolate + Glycine + H2O <=> Tetrahydrofolate + L-Serine (R00945, EC 2.1.2.1). Catalysed by glycine hydroxymethyltransferase: Caur_2543.
L-Serine => Pyruvate. L-Serine <=> Pyruvate + Ammonia (R00220, EC 4.3.1.19). Catalysed by threonine dehydratase: Caur_1249, Caur_2585, Caur_3892.
(S)-1-Pyrroline-5-carboxylate => L-Proline. L-Proline + NAD+ <=> (S)-1-Pyrroline-5-carboxylate + NADH + H+ (R01248, EC 1.5.1.2). Catalysed by pyrroline-5-carboxylate reductase: Caur_2241.
O-Phospho-L-serine => L-Cysteine. O-Phospho-L-serine + Hydrogen sulfide <=> L-Cysteine + Orthophosphate (R07274, EC 2.5.1.47). Catalysed by cysteine synthase: Caur_1341.
L-Phenylalanine => L-Tyrosine. Tetrahydrobiopterin + L-Phenylalanine + Oxygen <=> Dihydrobiopterin + L-Tyrosine + H2O (R01795, EC 1.14.16.1). Catalysed by phenylalanine-4-hydroxylase: Caur_2799.
O-Acetyl-L-serine => S-Sulfo-L-cysteine. O-Acetyl-L-serine + Thiosulfate <=> S-Sulfo-L-cysteine + Acetate (R03132, EC 2.5.1.144). Catalysed by S-sulfo-L-cysteine synthase (O-acetyl-L-serine-dependent): Caur_3489.
L-Histidinol => L-Histidine. L-Histidinol + 2 NAD+ + H2O <=> L-Histidine + 2 NADH + 2 H+ (R01158, EC 1.1.1.23). Catalysed by histidinol dehydrogenase: Caur_2694.
L-Leucine <=> 4-Methyl-2-oxopentanoate. L-Leucine + 2-Oxoglutarate <=> 4-Methyl-2-oxopentanoate + L-Glutamate (R01090, EC 2.6.1.42). Catalysed by branched-chain amino acid aminotransferase: Caur_0488, Caur_1435.

[Modules complete in this genome]
Valine/isoleucine biosynthesis, pyruvate => valine / 2-oxobutanoate => isoleucine (M00019)
Serine biosynthesis, glycerate-3P => serine (M00020)
Cysteine biosynthesis, serine => cysteine (M00021)
Tryptophan biosynthesis, chorismate => tryptophan (M00023)
Histidine biosynthesis, PRPP => histidine (M00026)
Ornithine biosynthesis, glutamate => ornithine (M00028)
Lysine biosynthesis, mediated by LysW, 2-aminoadipate => lysine (M00031)
Citrate cycle, first carbon oxidation, oxaloacetate => 2-oxoglutarate (M00010)
Glycolysis, core module involving three-carbon compounds (M00002)
PRPP biosynthesis, ribose-5P => PRPP (M00005)
Lysine biosynthesis, 2-oxoglutarate => 2-oxoadipate (M00433)
Pentose phosphate pathway, non-oxidative phase, fructose-6P => ribose-5P (M00007)
Proline biosynthesis, glutamate => proline (M00015)
Methionine biosynthesis, aspartate => homoserine => methionine (M00017)
Threonine biosynthesis, aspartate => homoserine => threonine (M00018)
Isoleucine biosynthesis, threonine => 2-oxobutanoate => isoleucine (M00570)
Leucine biosynthesis, 2-oxoisovalerate => 2-oxoisocaproate (M00432)
Arginine biosynthesis, ornithine => arginine (M00844)
